One subsystem of Gut microbiome atlas model msp_1071, a genome-scale metabolic model of [Coprobacillus] sp. CAG:826 (metagenomic species pangenome msp_1071): 3 reactions.
The model file names no subsystems; reactions are grouped by the subsystem or pathway that their identifiers have in BiGG, VMH, KEGG or MetaCyc, so a group may be only a fragment of its pathway.

1. ATP:D-fructose-6-phosphate 1-phosphotransferase, EC 2.7.1.11
   ATP + D-fructose-6-phosphate => ADP + D-fructose-1,6-bisphosphate  (cytosol)

2. D-Fructose-1,6-bisphosphate D-glyceraldehyde-3-phosphate-lyase, EC 4.1.2.13
   D-fructose-1,6-bisphosphate <=> Glycerone-phosphate + Glyceraldehyde3-phosphate  (cytosol)

3. Hydrogen:(acceptor) oxidoreductase, EC 1.12.98.1
   Coenzyme F420 + H2 => Reduced coenzyme F420  (cytosol)

Subsystem: Methane metabolism